One subsystem of Path2Models BMID000000141039, a genome-scale metabolic model of Agrobacterium sp. (strain H13-3): 19 reactions and 20 genes.
The model assigns no subsystems; reactions are grouped by the KEGG pathway of their KEGG reaction, so a group may be only a fragment of its pathway. Arrows are two-way because the pipeline did not curate directions.

- H(+) + 2-methoxy-6-(all-trans-octaprenyl)phenol + S-adenosyl-L-homocysteine <=> S-adenosyl-L-methionine + 3-(all-trans-octaprenyl)benzene-1,2-diol in the intracellular. S-adenosyl-L-methionine:3-(all-trans-octaprenyl)benzene-1,2-diol 2-O-methyltransferase (EC 2.1.1.222, 2.1.1.64), encoded by AGROH133_11683 or MetaCyc_GH59_3732_MONOMER.
- 3-(all-trans-octaprenyl)benzene-1,2-diol + H2O + NADP(+) <=> H(+) + 2-octaprenylphenol + dioxygen + NADPH in the intracellular. R04987 (EC 1.14.13.-), encoded by AGROH133_03482 or MetaCyc_GH59_308_MONOMER.
- H(+) + 4-hydroxy-3-octaprenylbenzoate <=> CO(2) + 2-octaprenylphenol in the intracellular. 3-octaprenyl-4-hydroxybenzoate carboxy-lyase (EC 4.1.1.-), no gene assigned.
- CO(2) + homogentisate <=> 3-(4-hydroxyphenyl)pyruvate + dioxygen in the intracellular. 4-Hydroxyphenylpyruvate:oxygen oxidoreductase (hydroxylating,decarboxylating) (EC 1.13.11.27), encoded by AGROH133_13891 or MetaCyc_GH59_4635_MONOMER.
- 2-oxoglutarate + L-tyrosine zwitterion <=> 3-(4-hydroxyphenyl)pyruvate + L-glutamate in the intracellular. L-tyrosine:2-oxoglutarate aminotransferase (EC 2.6.1.1, 2.6.1.5, 2.6.1.57, 2.6.1.9), encoded by AGROH133_07677 or AGROH133_12512 or AGROH133_04997 or AGROH133_08660 or AGROH133_11937.
- H2O + NADP(+) + 2-Polyprenyl-6-hydroxyphenol <=> H(+) + dioxygen + 2-Polyprenylphenol + NADPH in the intracellular. 2-polyprenylphenol,NADPH:oxygen oxidoreductase (6-hydroxylating), encoded by AGROH133_03482.
- H2O + 2-Polyprenyl-6-methoxy-1,4-benzoquinone <=> dioxygen + 2-Polyprenyl-6-methoxyphenol in the intracellular. R08773 (EC 1.14.13.-), encoded by AGROH133_06826 or AGROH133_09165.
- H(+) + S-adenosyl-L-homocysteine + 2-Polyprenyl-6-methoxyphenol <=> S-adenosyl-L-methionine + 2-Polyprenyl-6-hydroxyphenol in the intracellular. S-adenosyl-L-methionine:3-polyprenylcatechol 1-O-methyltransferase (EC 2.1.1.222), encoded by AGROH133_11683.
- S-adenosyl-L-homocysteine + Ubiquinone <=> S-adenosyl-L-methionine + 2-Polyprenyl-3-methyl-5-hydroxy-6-methoxy-1,4-benzoquinone in the intracellular. R08781 (EC 2.1.1.114, 2.1.1.64), encoded by AGROH133_11683.
- H(+) + S-adenosyl-L-homocysteine + Ubiquinone-8 <=> S-adenosyl-L-methionine + 5-hydroxy-6-methoxy-3-methyl-2-octaprenyl-1,4-benzoquinone in the intracellular. R05614 (EC 2.1.1.64), encoded by AGROH133_11683.
- H(+) + Phylloquinone + S-adenosyl-L-homocysteine <=> S-adenosyl-L-methionine + demethylphylloquinone in the intracellular. R06859 (EC 2.1.1.163), encoded by AGROH133_03483.
- H(+) + S-adenosyl-L-homocysteine + Menaquinone <=> S-adenosyl-L-methionine + 2-Demethylmenaquinone in the intracellular. S-adenosyl-L-methione:demethylmenaquinone methyltransferase (EC 2.1.1.163), encoded by AGROH133_03483.
- S-adenosyl-L-homocysteine + 2-Polyprenyl-3-methyl-6-methoxy-1,4-benzoquinone <=> S-adenosyl-L-methionine + 2-Polyprenyl-6-methoxy-1,4-benzoquinone in the intracellular. R08774 (EC 2.1.1.201), encoded by AGROH133_03483.
- H(+) + S-adenosyl-L-homocysteine + 2-Octaprenyl-3-methyl-6-methoxy-1,4-benzoquinone <=> S-adenosyl-L-methionine + 6-methoxy-2-octaprenyl-1,4-benzoquinone in the intracellular. methyltransferase (EC 2.1.1.163, 2.1.1.201), encoded by AGROH133_03483.
- 2-methoxy-6-(all-trans-octaprenyl)phenol + dioxygen + NADPH <=> 6-methoxy-2-octaprenyl-1,4-benzoquinone + H2O + NADP(+) in the intracellular. R04989 (EC 1.14.13.-), encoded by AGROH133_06826 or AGROH133_09165.
- chorismate(2-) <=> isochorismate(2-) in the intracellular. chorismate hydroxymutase (EC 5.4.4.2, 5.4.99.6), encoded by AGROH133_13524 or MetaCyc_GH59_4512_MONOMER.
- H2O + 4-hydroxybenzoyl-CoA(4-) <=> H(+) + CoA + 4-hydroxybenzoate in the intracellular. 4-Hydroxybenzoyl-CoA hydrolase (EC 3.1.2.23), encoded by MetaCyc_GH59_3875_MONOMER.
- H(+) + diphosphate(3-) + 4-Hydroxy-3-polyprenylbenzoate <=> 4-hydroxybenzoate + all-trans-Polyprenyl diphosphate in the intracellular. Polyisopentenylpyrolinate:4-hydroxybenzoate nonaprenyltransferase (EC 2.5.1.-, 2.5.1.39), encoded by AGROH133_04150.
- 4-hydroxybenzoate + all-trans-Octaprenyl diphosphate <=> diphosphate(3-) + 4-hydroxy-3-octaprenylbenzoate in the intracellular. all-trans-octaprenyl-diphosphate:4-hydroxybenzoate 3-octaprenyltransferase (EC 2.5.1.-, 2.5.1.39), encoded by AGROH133_04150 or MetaCyc_GH59_3046_MONOMER or MetaCyc_GH59_594_MONOMER.

Genes: AGROH133_11683, MetaCyc_GH59_3732_MONOMER, AGROH133_03482, MetaCyc_GH59_308_MONOMER, AGROH133_13524, MetaCyc_GH59_4512_MONOMER, AGROH133_13891, MetaCyc_GH59_4635_MONOMER, AGROH133_04150, MetaCyc_GH59_3046_MONOMER, MetaCyc_GH59_594_MONOMER, AGROH133_03483, AGROH133_06826, AGROH133_09165, AGROH133_07677, AGROH133_12512, AGROH133_04997, AGROH133_08660, AGROH133_11937, MetaCyc_GH59_3875_MONOMER

Subsystem: Ubiquinone and other terpenoid-quinone biosynthesis